EMBL GEMs Corynebacterium coyleae DSM 44184: Glycerophospholipid metabolism
Organism: Corynebacterium coyleae DSM 44184
44 reactions and 7 genes.
The model file names no subsystems; reactions are grouped by the subsystem or pathway that their identifiers have in BiGG, VMH, KEGG or MetaCyc, so a group may be only a fragment of its pathway.

reaction | equation | compartment | EC | gene rule | PMID
2-acyl-glycerophospho-ethanolamine acyltransferase (n-C12:0) | 2-Acyl-sn-glycero-3-phosphoethanolamine (n-C12:0) + ATP + Dodecanoate (n-C12:0) → AMP + Phosphatidylethanolamine (didodecanoyl, n-C12:0) + Diphosphate | cytosol | - | - | -
2-acyl-glycerophospho-ethanolamine acyltransferase (n-C14:0) | 2-Acyl-sn-glycero-3-phosphoethanolamine (n-C14:0) + ATP + Tetradecanoate (n-C14:0) → AMP + Phosphatidylethanolamine (ditetradecanoyl, n-C14:0) + Diphosphate | cytosol | - | - | -
2-acyl-glycerophospho-ethanolamine acyltransferase (n-C14:1) | 2-Acyl-sn-glycero-3-phosphoethanolamine (n-C14:1) + ATP + Tetradecenoate (n-C14:1) → AMP + Phosphatidylethanolamine (ditetradec-7-enoyl, n-C14:1) + Diphosphate | cytosol | - | - | -
2-acyl-glycerophospho-ethanolamine acyltransferase (n-C16:0) | 2-Acyl-sn-glycero-3-phosphoethanolamine (n-C16:0) + ATP + Hexadecanoate (n-C16:0) → AMP + Phosphatidylethanolamine (dihexadecanoyl, n-C16:0) + Diphosphate | cytosol | 2.3.1.40 | - | -
2-acyl-glycerophospho-ethanolamine acyltransferase (n-C16:1) | 2-Acyl-sn-glycero-3-phosphoethanolamine (n-C16:1) + ATP + Hexadecenoate (n-C16:1) → AMP + Phosphatidylethanolamine (dihexadec-9enoyl, n-C16:1) + Diphosphate | cytosol | - | - | -
2-acyl-glycerophospho-ethanolamine acyltransferase (n-C18:0) | 2-Acyl-sn-glycero-3-phosphoethanolamine (n-C18:0) + ATP + Octadecanoate (n-C18:0) → AMP + Phosphatidylethanolamine (dioctadecanoyl, n-C18:0) + Diphosphate | cytosol | 2.3.1.40 | - | -
2-acyl-glycerophospho-glycerol acyltransferase (n-C12:0) | 2-Acyl-sn-glycero-3-phosphoglycerol (n-C12:0) + ATP + Dodecanoate (n-C12:0) → AMP + Phosphatidylglycerol (didodecanoyl, n-C12:0) + Diphosphate | cytosol | - | - | -
2-acyl-glycerophospho-glycerol acyltransferase (n-C14:1) | 2-Acyl-sn-glycero-3-phosphoglycerol (n-C14:1) + ATP + Tetradecenoate (n-C14:1) → AMP + Phosphatidylglycerol (ditetradec-7-enoyl, n-C14:1) + Diphosphate | cytosol | - | - | -
Acyl-(acyl carrier protein):phosphate acyltransferase (C18:1) | H+ + Cis-octadec-11-enoyl-[acyl-carrier protein] (n-C18:1) + Phosphate → Acyl carrier protein + Octadecanoyl-phosphate (n-C18:1) | cytosol | - | - | -
Acyl-phosphate:glycerol-3-phosphate acyltransferase (C18:1) | Glycerol 3-phosphate + Octadecanoyl-phosphate (n-C18:1) → 1-octadec-11-enoyl-sn-glycerol 3-phosphate + H+ + Phosphate | cytosol | - | - | -
1-octadec-7-enoyl-sn-glycerol 3-phosphate O-acyltransferase (n-C18:1) | 1-octadec-11-enoyl-sn-glycerol 3-phosphate + Cis-octadec-11-enoyl-[acyl-carrier protein] (n-C18:1) → Acyl carrier protein + 1,2-dioctadec-11-enoyl-sn-glycerol 3-phosphate | cytosol | 2.3.1.51 | - | -
CDP-diacylglycerol synthetase (n-C18:1) | CTP + H+ + 1,2-dioctadec-11-enoyl-sn-glycerol 3-phosphate → CDP-1,2-dioctadec-11-enoylglycerol + Diphosphate | cytosol | 2.7.7.41 | WP_083323260.1 | -
Phosphatidylglycerol synthase (n-C18:1) | CDP-1,2-dioctadec-11-enoylglycerol + Glycerol 3-phosphate → CMP + H+ + Phosphatidylglycerophosphate (dioctadec-11-enoyl, n-C18:1) | cytosol | 2.7.8.5 | - | -
Diacylglycerol kinase (n-C16:0) | 1,2-Diacyl-sn-glycerol (dihexadecanoyl, n-C16:0) + ATP → ADP + H+ + 1,2-dihexadecanoyl-sn-glycerol 3-phosphate | cytosol | 2.7.1.107 | - | -
CDP-diacylglycerol synthetase (n-C16:0) | CTP + H+ + 1,2-dihexadecanoyl-sn-glycerol 3-phosphate → CDP-1,2-dihexadecanoylglycerol + Diphosphate | cytosol | 2.7.7.41 | WP_083279401.1 or WP_083323260.1 | -
CDPPT160 | CDP-1,2-dihexadecanoylglycerol + Myo-Inositol → CMP + H+ + Phosphatidyl 1D myo inositol | cytosol | - | pgsA [WP_092102706_1] | -
Phosphatidylglycerol synthase (n-C16:0) | CDP-1,2-dihexadecanoylglycerol + Glycerol 3-phosphate → CMP + H+ + Phosphatidylglycerophosphate (dihexadecanoyl, n-C16:0) | cytosol | 2.7.8.5 | WP_092100161.1 | -
Phosphatidylglycerol phosphate phosphatase (n-C16:0) | H2O + Phosphatidylglycerophosphate (dihexadecanoyl, n-C16:0) → Phosphatidylglycerol (dihexadecanoyl, n-C16:0) + Phosphate | cytosol | 3.1.3.27 | - | -
Glycerophosphodiester phosphodiesterase (Glycerophosphoethanolamine) | Sn-Glycero-3-phosphoethanolamine + H2O → Ethanolamine + Glycerol 3-phosphate + H+ | cytosol | 3.1.4.46 | WP_092100909.1 | -
Glycerol-3-phosphate dehydrogenase (NAD) | Glycerol 3-phosphate + NAD+ ⇌ Dihydroxyacetone phosphate + H+ + NADH | cytosol | 1.1.1.94 | I6L55_RS10540 [WP_070450038_1] | -
Lysophospholipase L2 (2-acylglycerophosphoglycerol, n-C18:1) | 2-Acyl-sn-glycero-3-phosphoglycerol (n-C18:1) + H2O → Glycerophosphoglycerol + H+ + Octadecenoate (n-C18:1) | cytosol | - | - | -
Glycerophosphodiester phosphodiesterase (Glycerophosphoglycerol) | Glycerophosphoglycerol + H2O → Glycerol + Glycerol 3-phosphate + H+ | cytosol | 3.1.4.46 | WP_092100909.1 | -
2-acyl-glycerophospho-ethanolamine acyltransferase (n-C18:1) | 2-Acyl-sn-glycero-3-phosphoethanolamine (n-C18:1) + ATP + Octadecenoate (n-C18:1) → AMP + Phosphatidylethanolamine (dioctadec-11-enoyl, n-C18:1) + Diphosphate | cytosol | - | - | -
2-acyl-glycerophospho-glycerol acyltransferase (n-C18:1) | 2-Acyl-sn-glycero-3-phosphoglycerol (n-C18:1) + ATP + Octadecenoate (n-C18:1) → AMP + Phosphatidylglycerol (dioctadec-11-enoyl, n-C18:1) + Diphosphate | cytosol | - | - | -
Phosphatidylglycerol phosphate phosphatase (periplasm, n-C16:0) | H2O + Phosphatidylglycerophosphate (dihexadecanoyl, n-C16:0) → Phosphatidylglycerol (dihexadecanoyl, n-C16:0) + Phosphate | periplasm | 3.1.3.27 | - | -
Cardiolipin synthase (periplasmic, n-C16:0) | 2 Phosphatidylglycerol (dihexadecanoyl, n-C16:0) ⇌ Cardiolipin (tetrahexadecanoyl, n-C16:0) + Glycerol | periplasm | - | cls [WP_092100712_1] | -
Cardiolipin hydrolase (periplasm, n-C16:0) | Cardiolipin (tetrahexadecanoyl, n-C16:0) + H2O → H+ + 1,2-dihexadecanoyl-sn-glycerol 3-phosphate + Phosphatidylglycerol (dihexadecanoyl, n-C16:0) | periplasm | - | - | -
Phosphatidate phosphatase (periplasmic, n-C16:0) | H2O + 1,2-dihexadecanoyl-sn-glycerol 3-phosphate → 1,2-Diacyl-sn-glycerol (dihexadecanoyl, n-C16:0) + Phosphate | periplasm | 3.1.3.4 | - | -
Phosphatidylglycerol phosphate phosphatase (periplasm, n-C18:1) | H2O + Phosphatidylglycerophosphate (dioctadec-11-enoyl, n-C18:1) → Phosphatidylglycerol (dioctadec-11-enoyl, n-C18:1) + Phosphate | periplasm | 3.1.3.27 | - | -
Phospholipase A1 (phosphatidylglycerol, n-C18:1) (periplasm) | H2O + Phosphatidylglycerol (dioctadec-11-enoyl, n-C18:1) → 2-Acyl-sn-glycero-3-phosphoglycerol (n-C18:1) + H+ + Octadecenoate (n-C18:1) | periplasm | - | - | -
Phospholipase A1 (phosphatidylethanolamine, n-C12:0) (periplasm) | H2O + Phosphatidylethanolamine (didodecanoyl, n-C12:0) → 2-Acyl-sn-glycero-3-phosphoethanolamine (n-C12:0) + Dodecanoate (n-C12:0) + H+ | periplasm | - | - | -
Phospholipase A1 (phosphatidylethanolamine, n-C14:0) (periplasm) | H2O + Phosphatidylethanolamine (ditetradecanoyl, n-C14:0) → 2-Acyl-sn-glycero-3-phosphoethanolamine (n-C14:0) + H+ + Tetradecanoate (n-C14:0) | periplasm | - | - | -
Phospholipase A1 (phosphatidylethanolamine, n-C14:1) (periplasm) | H2O + Phosphatidylethanolamine (ditetradec-7-enoyl, n-C14:1) → 2-Acyl-sn-glycero-3-phosphoethanolamine (n-C14:1) + H+ + Tetradecenoate (n-C14:1) | periplasm | - | - | -
Phospholipase A1 (phosphatidylethanolamine, n-C16:0) (periplasm) | H2O + Phosphatidylethanolamine (dihexadecanoyl, n-C16:0) → 2-Acyl-sn-glycero-3-phosphoethanolamine (n-C16:0) + H+ + Hexadecanoate (n-C16:0) | periplasm | 3.1.1.32 | - | -
Phospholipase A1 (phosphatidylethanolamine, n-C16:1) (periplasm) | H2O + Phosphatidylethanolamine (dihexadec-9enoyl, n-C16:1) → 2-Acyl-sn-glycero-3-phosphoethanolamine (n-C16:1) + H+ + Hexadecenoate (n-C16:1) | periplasm | - | - | -
Phospholipase A1 (phosphatidylethanolamine, n-C18:0) (periplasm) | H2O + Phosphatidylethanolamine (dioctadecanoyl, n-C18:0) → 2-Acyl-sn-glycero-3-phosphoethanolamine (n-C18:0) + H+ + Octadecanoate (n-C18:0) | periplasm | 3.1.1.32 | - | -
Phospholipase A1 (phosphatidylethanolamine, n-C18:1) (periplasm) | H2O + Phosphatidylethanolamine (dioctadec-11-enoyl, n-C18:1) → 2-Acyl-sn-glycero-3-phosphoethanolamine (n-C18:1) + H+ + Octadecenoate (n-C18:1) | periplasm | - | - | -
Phospholipase A1 (phosphatidylglycerol, n-C12:0) (periplasm) | H2O + Phosphatidylglycerol (didodecanoyl, n-C12:0) → 2-Acyl-sn-glycero-3-phosphoglycerol (n-C12:0) + Dodecanoate (n-C12:0) + H+ | periplasm | - | - | -
Phospholipase A1 (phosphatidylglycerol, n-C14:1) (periplasm) | H2O + Phosphatidylglycerol (ditetradec-7-enoyl, n-C14:1) → 2-Acyl-sn-glycero-3-phosphoglycerol (n-C14:1) + H+ + Tetradecenoate (n-C14:1) | periplasm | - | - | -
Sulfite reductase | 5 H+ + 3 NADH + Sulfite → 3 H2O + Hydrogen sulfide + 3 NAD+ | cytosol | - | - | -
CDP-Diacylglycerol pyrophostatase (C16:0, C19:0) | H2O + Cdp diacylglycerol (C16:0, C19:0) → CMP + 2 H+ + 1,2-sn-glycerol 3-phosphate | cytosol | - | - | -
CDP-diacylglycerol synthetase (C16:0, C19:0) | CTP + H+ + 1,2-sn-glycerol 3-phosphate → Diphosphate + Cdp diacylglycerol (C16:0, C19:0) | cytosol | - | WP_083279401.1 | -
CDAPPA190 | H2O + Cdp diacylglycerol (C19:0, C19:0) → CMP + 2 H+ + 1,2-sn-glycerol 3-phosphate | cytosol | - | - | -
DASYN190190 | CTP + H+ + 1,2-sn-glycerol 3-phosphate → Diphosphate + Cdp diacylglycerol (C19:0, C19:0) | cytosol | - | WP_083279401.1 | -